Histidine metabolism in Saccharomyces cerevisiae S288C
Subsystem of The Consensus Genome-Scale Metabolic Model of Yeast (vttresearch/Comp2GPR), a genome-scale metabolic model of Saccharomyces cerevisiae S288C. It holds 13 reactions and 10 genes.

1. ATP phosphoribosyltransferase (r_0225), EC 2.4.2.17
   ATP + PRPP → 5-phosphoribosyl-ATP + diphosphate  (cytoplasm)
   Genes: HIS1
   KEGG R01071; MetaNetX MNXR96132

2. phosphoribosyl-ATP pyrophosphatase (r_0910), EC 1.1.1.23, 3.5.4.19, 3.6.1.31
   5-phosphoribosyl-ATP + H2O → 1-(5-phosphoribosyl)-5'-AMP + diphosphate + H+  (cytoplasm)
   Genes: HIS4
   KEGG R04035; MetaNetX MNXR103155

3. phosphoribosyl-AMP cyclohydrolase (r_0909), EC 1.1.1.23, 3.5.4.19, 3.6.1.31
   1-(5-phosphoribosyl)-5'-AMP + H2O → 1-(5-phospho-D-ribosyl)-5-[(5-phospho-D-ribosylamino)methylideneamino]imidazole-4-carboxamide  (cytoplasm)
   Genes: HIS4
   Evidence: PMID 7049842
   KEGG R04037; MetaNetX MNXR103154

4. 1-(5-phosphoribosyl)-5-[(5-phosphoribosylamino)methylideneamino)imidazole-4-carboxamide isomerase (r_0007), EC 5.3.1.16
   1-(5-phospho-D-ribosyl)-5-[(5-phospho-D-ribosylamino)methylideneamino]imidazole-4-carboxamide → 5-[(5-phospho-1-deoxy-D-ribulos-1-ylamino)methylideneamino]-1-(5-phospho-D-ribosyl)imidazole-4-carboxamide  (cytoplasm)
   Genes: HIS6
   KEGG R04640; MetaNetX MNXR103169

5. Imidazole-glycerol-3-phosphate synthase (r_0563), EC 2.4.2.-, 4.1.3.-
   5-[(5-phospho-1-deoxy-D-ribulos-1-ylamino)methylideneamino]-1-(5-phospho-D-ribosyl)imidazole-4-carboxamide + L-glutamine → AICAR + D-erythro-1-(imidazol-4-yl)glycerol 3-phosphate + H+ + L-glutamate  (cytoplasm)
   Genes: HIS7
   KEGG R04558; MetaNetX MNXR100811

6. imidazoleglycerol-phosphate dehydratase (r_0564), EC 4.2.1.19
   D-erythro-1-(imidazol-4-yl)glycerol 3-phosphate → 3-(imidazol-4-yl)-2-oxopropyl dihydrogen phosphate + H2O  (cytoplasm)
   Genes: HIS3
   KEGG R03457; MetaNetX MNXR100813

7. histidinol-phosphate transaminase (r_0538), EC 2.6.1.9
   3-(imidazol-4-yl)-2-oxopropyl dihydrogen phosphate + L-glutamate → 2-oxoglutarate + L-histidinol phosphate  (cytoplasm)
   Genes: HIS5
   KEGG R03243; MetaNetX MNXR95852

8. histidinol-phosphatase (r_0537), EC 3.1.3.15
   H2O + L-histidinol phosphate → L-histidinol + phosphate  (cytoplasm)
   Genes: HIS2
   KEGG R03013; MetaNetX MNXR100642

9. histidinol dehydrogenase (r_0536), EC 1.1.1.23, 3.5.4.19, 3.6.1.31
   H2O + L-histidinol + 2 NAD → 3 H+ + L-histidine + 2 NADH  (cytoplasm)
   Genes: HIS4
   KEGG R01158; MetaNetX MNXR100587

10. hnRNP arginine N-methyltransferase (r_0541), EC 2.1.1.-
   L-histidine + S-adenosyl-L-methionine → H+ + N(pros)-methyl-L-histidine + S-adenosyl-L-homocysteine  (cytoplasm)
   Genes: HMT1
   Evidence: PMID 8647869
   KEGG R01159; MetaNetX MNXR141861
   Note: MetaNetX ID curated (PR #220)

11. S-adenosyl-L-methionine:carnosine N-methyltransferase (r_4312), EC 2.1.1.22
   S-adenosyl-L-methionine + carnosine ⇌ H+ + S-adenosyl-L-homocysteine + anserine  (cytoplasm)
   Genes: YNL092W
   KEGG R02144; MetaNetX MNXR107333
   Note: added after new annotation (PR #142)

12. raffinose invertase (r_4042)
   H2O + raffinose → D-fructose + melibiose  (extracellular)
   Evidence: PMID 4967422
   KEGG R02410; MetaNetX MNXR103420
   Note: model.S(612,2007) curated (PR #222)

13. Imidazole acetaldehyde:NAD+ oxidoreductase (r_4299), EC 1.2.1.3
   H2O + NAD + Imidazole-4-acetaldehyde ⇌ 2 H+ + NADH + Imidazole-4-acetate  (cytoplasm)
   Genes: HFD1
   KEGG R04065; MetaNetX MNXR95745
   Note: added after new annotation (PR #142) | model.S(601,3660) curated (PR #222)